Glycine, serine, alanine, and threonine metabolism in an organism or community that the file does not name
Subsystem of NT5052 (franciscozorrilla/melanie_screen_GEMs), a genome-scale metabolic model of an organism or community that the file does not name. It holds 3 reactions and 3 genes.
The model file names no subsystems; reactions are grouped by the subsystem or pathway that their identifiers have in BiGG, VMH, KEGG or MetaCyc, so a group may be only a fragment of its pathway.

1. Glycine C acetyltransferase  irreversible (GLYATi), EC 2.3.1.37
   L-2-Amino-3-oxobutanoate + CoA => Acetyl-CoA + Glycine  (cytosol)
   Genes: NZ_JADNLF010000012_1_20

2. L-allo-Threonine Aldolase (THRA2i), EC 4.1.2.5
   L-Allo-threonine => Acetaldehyde + Glycine  (cytosol)
   Genes: NZ_JADNLF010000003_1_139 or NZ_JADNLF010000006_1_24

3. Threonine aldolase (THRAi), EC 4.1.2.5
   L-Threonine => Acetaldehyde + Glycine  (cytosol)
   Genes: NZ_JADNLF010000003_1_139 or NZ_JADNLF010000006_1_24